Sphingolipid metabolism in Lactiplantibacillus plantarum AY01
Subsystem of Lactobacillus plantarum AY01 (Tjmoutinho/Lactobacillus), a genome-scale metabolic model of Lactiplantibacillus plantarum AY01. It holds 4 reactions and 4 genes.
The model file names no subsystems; reactions are grouped by the subsystem or pathway that their identifiers have in BiGG, VMH, KEGG or MetaCyc, so a group may be only a fragment of its pathway.

1. beta-D-Galactosyl-1,4-beta-D-glucosylceramide galactohydrolase (rxn11567_c), EC 3.2.1.23
   H2O + LacCer <-> Galactose + Glucocerebroside  (cytosol)
   Genes: 1358413_._3_._peg_._236 or 1358413_._3_._peg_._27

2. beta-D-Galactosyl-1,4-beta-D-glucosylceramide galactohydrolase (rxn02409_c), EC 3.2.1.23
   H2O + LacCer <-> beta D-Galactose + Glucocerebroside  (cytosol)
   Genes: 1358413_._3_._peg_._236 or 1358413_._3_._peg_._27

3. Sphingomyelin cholinephosphohydrolase (rxn01844_c), EC 3.1.4.12
   H2O + Sphingomyelin <-> H+ + Ceramide + Phosphocholine  (cytosol)
   Genes: 1358413_._3_._peg_._2520

4. CDPcholine:sphingosine cholinephosphotransferase (rxn01414_c), EC 2.7.8.10
   CDPcholine + Sphingoid <-> CMP + H+ + Sphingosyl-phosphocholine  (cytosol)
   Genes: 1358413_._3_._peg_._1808

Genes: 1358413_._3_._peg_._236, 1358413_._3_._peg_._27, 1358413_._3_._peg_._2520, 1358413_._3_._peg_._1808